Pathway: Metabolic pathways - Kosakonia radicincitans (part 4 of 10)
KEGG pathway krd01100
Organism: Kosakonia radicincitans (Prokaryotes > Bacteria > Enterobacteria > Kosakonia)
Projected from a reference pathway through KEGG orthologs, so not all of it need apply to this organism.

[Tryptophan biosynthesis, chorismate => tryptophan (module M00023, complete in this genome)]
(2) Anthranilate <=> N-(5-Phospho-D-ribosyl)anthranilate. N-(5-Phospho-D-ribosyl)anthranilate + Diphosphate <=> Anthranilate + 5-Phospho-alpha-D-ribose 1-diphosphate (R01073, EC 2.4.2.18). Catalysed by anthranilate synthase/phosphoribosyltransferase: A3780_12260.
(3) N-(5-Phospho-D-ribosyl)anthranilate <=> 1-(2-Carboxyphenylamino)-1-deoxy-D-ribulose 5-phosphate (R03509, EC 5.3.1.24). Catalysed by indole-3-glycerol phosphate synthase / phosphoribosylanthranilate isomerase: A3780_12265.
(4) 1-(2-Carboxyphenylamino)-1-deoxy-D-ribulose 5-phosphate <=> Indoleglycerol phosphate. 1-(2-Carboxyphenylamino)-1-deoxy-D-ribulose 5-phosphate <=> Indoleglycerol phosphate + CO2 + H2O (R03508, EC 4.1.1.48). Catalysed by indole-3-glycerol phosphate synthase / phosphoribosylanthranilate isomerase: A3780_12265.
(5) Indoleglycerol phosphate <=> L-Tryptophan. L-Serine + Indoleglycerol phosphate <=> L-Tryptophan + D-Glyceraldehyde 3-phosphate + H2O (R02722, EC 4.2.1.20). Catalysed by tryptophan synthase alpha chain: A3780_12275; tryptophan synthase beta chain: A3780_12270.

[Pyrimidine degradation, uracil => beta-alanine, thymine => 3-aminoisobutanoate (module M00046, complete in this genome)]
(1) Uracil <=> 5,6-Dihydrouracil. 5,6-Dihydrouracil + NAD+ <=> Uracil + NADH + H+ (R00977, EC 1.3.1.1). Catalysed by dihydropyrimidine dehydrogenase (NAD+) subunit PreT: A3780_05815; dihydropyrimidine dehydrogenase (NAD+) subunit PreA: A3780_05810.
(2) 5,6-Dihydrouracil <=> 3-Ureidopropionate. 5,6-Dihydrouracil + H2O <=> 3-Ureidopropionate (R02269, EC 3.5.2.2). Catalysed by dihydropyrimidinase: A3780_05805.
(3) 3-Ureidopropionate <=> beta-Alanine. 3-Ureidopropionate + H2O <=> beta-Alanine + CO2 + Ammonia (R00905, EC 3.5.1.6). Catalysed by beta-ureidopropionase / N-carbamoyl-L-amino-acid hydrolase: A3780_05800, A3780_16590.
(4) New starting compound: Thymine <=> (R)-5,6-Dihydrothymine. (R)-5,6-Dihydrothymine + NAD+ <=> Thymine + NADH + H+ (R11026, EC 1.3.1.1). Catalysed by dihydropyrimidine dehydrogenase (NAD+) subunit PreT: A3780_05815; dihydropyrimidine dehydrogenase (NAD+) subunit PreA: A3780_05810.
(5) (R)-5,6-Dihydrothymine <=> (R)-3-Ureidoisobutyrate. (R)-5,6-Dihydrothymine + H2O <=> (R)-3-Ureidoisobutyrate (R03055, EC 3.5.2.2). Catalysed by dihydropyrimidinase: A3780_05805.
(6) (R)-3-Ureidoisobutyrate <=> (R)-3-Amino-2-methylpropanoate. (R)-3-Ureidoisobutyrate + H2O <=> (R)-3-Amino-2-methylpropanoate + CO2 + Ammonia (R04666, EC 3.5.1.6). Catalysed by beta-ureidopropionase / N-carbamoyl-L-amino-acid hydrolase: A3780_05800, A3780_16590.

[De novo pyrimidine biosynthesis, glutamine (+ PRPP) => UMP (module M00051, complete in this genome)]
(1) L-Glutamine <=> Carbamoyl phosphate. 2 ATP + L-Glutamine + HCO3- + H2O <=> 2 ADP + Orthophosphate + L-Glutamate + Carbamoyl phosphate (R00575, EC 6.3.5.5). Catalysed by carbamoyl-phosphate synthase large subunit: carB (A3780_02470); carbamoyl-phosphate synthase small subunit: A3780_02465.
(2) Carbamoyl phosphate <=> N-Carbamoyl-L-aspartate. Carbamoyl phosphate + L-Aspartate <=> Orthophosphate + N-Carbamoyl-L-aspartate (R01397, EC 2.1.3.2). Catalysed by aspartate carbamoyltransferase catalytic subunit: A3780_01280; aspartate carbamoyltransferase regulatory subunit: A3780_01275.
(3) N-Carbamoyl-L-aspartate <=> (S)-Dihydroorotate. (S)-Dihydroorotate + H2O <=> N-Carbamoyl-L-aspartate (R01993, EC 3.5.2.3). Catalysed by dihydroorotase: A3780_01205, A3780_08630.
(4) (S)-Dihydroorotate <=> Orotate. (S)-Dihydroorotate + Quinone <=> Orotate + Hydroquinone (R01868, EC 1.3.5.2). Catalysed by dihydroorotate dehydrogenase: A3780_07930.
(5) Orotate + 5-Phospho-alpha-D-ribose 1-diphosphate <=> Orotidine 5'-phosphate. Orotidine 5'-phosphate + Diphosphate <=> Orotate + 5-Phospho-alpha-D-ribose 1-diphosphate (R01870, EC 2.4.2.10). Catalysed by orotate phosphoribosyltransferase: pyrE (A3780_24230).
(6) Orotidine 5'-phosphate <=> UMP. Orotidine 5'-phosphate <=> UMP + CO2 (R00965, EC 4.1.1.23). Catalysed by orotidine-5'-phosphate decarboxylase: A3780_12180.

[Glyoxylate cycle (module M00012, complete in this genome)]
(1) Acetyl-CoA + Oxaloacetate <=> Citrate. Reaction R00351 (gltA, A3780_03840), as in step 1 of module M00009.
(2) Citrate <=> cis-Aconitate. Reaction R01325 (A3780_12205, A3780_02860, A3780_11625), as in step 2 of module M00009.
(3) cis-Aconitate <=> Isocitrate. Reaction R01900 (A3780_12205, A3780_02860, A3780_11625), as in step 2 of module M00009.
(4) Isocitrate <=> Glyoxylate. Isocitrate <=> Succinate + Glyoxylate (R00479, EC 4.1.3.1). Catalysed by isocitrate/methylisocitrate lyase: A3780_26070.
(5) Acetyl-CoA + Glyoxylate <=> (S)-Malate. (S)-Malate + CoA <=> Acetyl-CoA + H2O + Glyoxylate (R00472, EC 2.3.3.9). Catalysed by malate synthase: A3780_26065.
(6) (S)-Malate <=> Oxaloacetate. Reaction R00342 (A3780_22255), as in step 10 of module M00009.

[Und-P-alpha-L-Ara4N biosynthesis, UDP-Glc => UDP-L-Ara4FN => Und-P-alpha-L-Ara4N (module M00761, complete in this genome)]
(1) UDP-glucose <=> UDP-glucuronate. UDP-glucose + H2O + 2 NAD+ <=> UDP-glucuronate + 2 NADH + 2 H+ (R00286, EC 1.1.1.22). Catalysed by UDPglucose 6-dehydrogenase: A3780_14900.
(2) UDP-glucuronate <=> UDP-L-Ara4O. UDP-glucuronate + NAD+ <=> UDP-L-Ara4O + CO2 + NADH + H+ (R07658, EC 1.1.1.305). Catalysed by UDP-4-amino-4-deoxy-L-arabinose formyltransferase / UDP-glucuronic acid dehydrogenase (UDP-4-keto-hexauronic acid decarboxylating): A3780_23415.
(3) UDP-L-Ara4O <=> UDP-L-Ara4N. UDP-L-Ara4O + L-Glutamate <=> UDP-L-Ara4N + 2-Oxoglutarate (R07659, EC 2.6.1.87). Catalysed by UDP-4-amino-4-deoxy-L-arabinose-oxoglutarate aminotransferase: A3780_23425.
(4) UDP-L-Ara4N <=> UDP-L-Ara4FN. 10-Formyltetrahydrofolate + UDP-L-Ara4N <=> Tetrahydrofolate + UDP-L-Ara4FN (R07660, EC 2.1.2.13). Catalysed by UDP-4-amino-4-deoxy-L-arabinose formyltransferase / UDP-glucuronic acid dehydrogenase (UDP-4-keto-hexauronic acid decarboxylating): A3780_23415.
(5) UDP-L-Ara4FN <=> Undecaprenyl phosphate alpha-L-Ara4FN. UDP-L-Ara4FN + di-trans,poly-cis-Undecaprenyl phosphate <=> Undecaprenyl phosphate alpha-L-Ara4FN + UDP (R07661, EC 2.4.2.53). Catalysed by undecaprenyl-phosphate 4-deoxy-4-formamido-L-arabinose transferase: A3780_23420.
(6) Undecaprenyl phosphate alpha-L-Ara4FN <=> Undecaprenyl phosphate alpha-L-Ara4N. Undecaprenyl phosphate alpha-L-Ara4FN + H2O <=> Undecaprenyl phosphate alpha-L-Ara4N + Formate (R07662, EC 3.5.1.-). Catalysed by undecaprenyl phosphate-alpha-L-ara4FN deformylase: A3780_23410.

[Trehalose biosynthesis, D-glucose-1P => trehalose (module M00565, complete in this genome)]
(1) D-Glucose 1-phosphate <=> ADP-glucose. ATP + D-Glucose 1-phosphate <=> Diphosphate + ADP-glucose (R00948, EC 2.7.7.27). Catalysed by glucose-1-phosphate adenylyltransferase: glgC (A3780_23095).
(2) ADP-glucose <=> Amylose. ADP-glucose + Amylose <=> ADP + Amylose (R02421, EC 2.4.1.21). Catalysed by starch synthase: glgA (A3780_23090).
(3) Amylose <=> Starch (R02110, EC 2.4.1.18). Catalysed by 1,4-alpha-glucan branching enzyme: A3780_23105.
(4) Starch <=> Maltodextrin. Starch + n H2O <=> (n+1) Maltodextrin (R11261, EC 3.2.1.68). Catalysed by isoamylase: A3780_10820.
(5) Maltodextrin <=> 1-alpha-D-[(1->4)-alpha-D-Glucosyl](n-1)-alpha-D-glucopyranoside (R01824, EC 5.4.99.15). Catalysed by (1->4)-alpha-D-glucan 1-alpha-D-glucosylmutase: A3780_10815.
(6) 1-alpha-D-[(1->4)-alpha-D-Glucosyl](n-1)-alpha-D-glucopyranoside <=> alpha,alpha-Trehalose. 1-alpha-D-[(1->4)-alpha-D-Glucosyl](n-1)-alpha-D-glucopyranoside + H2O <=> alpha,alpha-Trehalose + Maltodextrin (R11256, EC 3.2.1.141). Catalysed by maltooligosyltrehalose trehalohydrolase: A3780_10810.

[Pyrimidine deoxyribonucleotide biosynthesis, UDP => dTTP (module M00938, complete in this genome)]
(1) UDP <=> dUDP. Reaction R02018 (A3780_15745, A3780_18350, A3780_15750, A3780_18355), as in step 7 of module M00053.
(2) dUDP <=> dUTP. Reaction R02331 (A3780_17150), as in step 8 of module M00053.
(3) dUTP <=> dUMP. dUTP + H2O <=> dUMP + Diphosphate (R02100, EC 3.6.1.23). Catalysed by dUTP diphosphatase: A3780_24220.
(4) dUMP <=> dTMP. dUMP + 5,10-Methylenetetrahydrofolate <=> Dihydrofolate + dTMP (R02101, EC 2.1.1.45). Catalysed by thymidylate synthase: A3780_19435.
(5) dTMP <=> dTDP. ATP + dTMP <=> ADP + dTDP (R02094, EC 2.7.4.9). Catalysed by dTMP kinase: A3780_08820.
(6) dTDP <=> dTTP. ATP + dTDP <=> ADP + dTTP (R02093, EC 2.7.4.6). Catalysed by nucleoside-diphosphate kinase: A3780_17150.

[Ornithine biosynthesis, glutamate => ornithine (module M00028, complete in this genome)]
(1) L-Glutamate <=> N-Acetyl-L-glutamate. Acetyl-CoA + L-Glutamate <=> CoA + N-Acetyl-L-glutamate (R00259, EC 2.3.1.1). Catalysed by amino-acid N-acetyltransferase: A3780_19390.
(2) N-Acetyl-L-glutamate <=> N-Acetyl-L-glutamate 5-phosphate. ATP + N-Acetyl-L-glutamate <=> ADP + N-Acetyl-L-glutamate 5-phosphate (R02649, EC 2.7.2.8). Catalysed by acetylglutamate kinase: A3780_25360.
(3) N-Acetyl-L-glutamate 5-phosphate <=> N-Acetyl-L-glutamate 5-semialdehyde. N-Acetyl-L-glutamate 5-semialdehyde + Orthophosphate + NADP+ <=> N-Acetyl-L-glutamate 5-phosphate + NADPH + H+ (R03443, EC 1.2.1.38). Catalysed by N-acetyl-gamma-glutamyl-phosphate reductase: A3780_25355.
(4) N-Acetyl-L-glutamate 5-semialdehyde <=> N-Acetylornithine. N-Acetylornithine + 2-Oxoglutarate <=> N-Acetyl-L-glutamate 5-semialdehyde + L-Glutamate (R02283, EC 2.6.1.11). Catalysed by acetylornithine/N-succinyldiaminopimelate aminotransferase: argD.
(5) N-Acetylornithine <=> L-Ornithine. N-Acetylornithine + H2O <=> Acetate + L-Ornithine (R00669, EC 3.5.1.16). Catalysed by acetylornithine deacetylase: A3780_12670, A3780_25350.

[Guanine ribonucleotide biosynthesis, IMP => GDP,GTP (module M00050, complete in this genome)]
(1) IMP <=> Xanthosine 5'-phosphate. IMP + NAD+ + H2O <=> Xanthosine 5'-phosphate + NADH + H+ (R01130, EC 1.1.1.205). Catalysed by IMP dehydrogenase: A3780_17085.
(2) Xanthosine 5'-phosphate <=> GMP. ATP + Xanthosine 5'-phosphate + Ammonia <=> AMP + Diphosphate + GMP (R01230, EC 6.3.5.2). Catalysed by GMP synthase (glutamine-hydrolysing): A3780_13165, guaA (A3780_17080). Alternatively: ATP + Xanthosine 5'-phosphate + L-Glutamine + H2O <=> AMP + Diphosphate + GMP + L-Glutamate (R01231, EC 6.3.5.2). Catalysed by GMP synthase (glutamine-hydrolysing): A3780_13165, guaA.
(3) GMP <=> GDP. ATP + GMP <=> ADP + GDP (R00332, EC 2.7.4.8). Catalysed by guanylate kinase: gmk (A3780_24260).
(4) GDP <=> GTP. ATP + GDP <=> ADP + GTP (R00330, EC 2.7.4.6). Catalysed by nucleoside-diphosphate kinase: A3780_17150.

[Pyrimidine ribonucleotide biosynthesis, UMP => UDP/UTP,CDP/CTP (module M00052, complete in this genome)]
(1) UMP <=> UDP. ATP + UMP <=> ADP + UDP (R00158, EC 2.7.4.22). Catalysed by uridylate kinase: A3780_03075.
(2) UDP <=> UTP. ATP + UDP <=> ADP + UTP (R00156, EC 2.7.4.6). Catalysed by nucleoside-diphosphate kinase: A3780_17150.
(3) UTP <=> CTP. ATP + UTP + Ammonia <=> ADP + Orthophosphate + CTP (R00571, EC 6.3.4.2). Catalysed by CTP synthase: pyrG (A3780_03405). Alternatively: ATP + UTP + L-Glutamine + H2O <=> ADP + Orthophosphate + CTP + L-Glutamate (R00573, EC 6.3.4.2). Catalysed by CTP synthase: pyrG.
(4) CTP <=> CDP. ATP + CDP <=> ADP + CTP (R00570, EC 2.7.4.6). Catalysed by nucleoside-diphosphate kinase: A3780_17150.

[Glucuronate degradation, glucuronate => pyruvate + glyceraldehyde-3P (module M00061, complete in this genome)]
(1) D-Glucuronate <=> D-Fructuronate (R01482, EC 5.3.1.12). Catalysed by glucuronate isomerase: A3780_21745.
(2) D-Fructuronate <=> D-Mannonate. D-Mannonate + NAD+ <=> D-Fructuronate + NADH + H+ (R02454, EC 1.1.1.57). Catalysed by fructuronate reductase: A3780_10375.
(3) D-Mannonate <=> 2-Dehydro-3-deoxy-D-gluconate. D-Mannonate <=> 2-Dehydro-3-deoxy-D-gluconate + H2O (R05606, EC 4.2.1.8). Catalysed by mannonate dehydratase: A3780_15580, A3780_19730; mannonate dehydratase: A3780_10360.
(4) 2-Dehydro-3-deoxy-D-gluconate <=> 2-Dehydro-3-deoxy-6-phospho-D-gluconate. ATP + 2-Dehydro-3-deoxy-D-gluconate <=> ADP + 2-Dehydro-3-deoxy-6-phospho-D-gluconate (R01541, EC 2.7.1.45). Catalysed by 2-dehydro-3-deoxygluconokinase: A3780_23705, A3780_23885.
(5) 2-Dehydro-3-deoxy-6-phospho-D-gluconate <=> Pyruvate + D-Glyceraldehyde 3-phosphate. 2-Dehydro-3-deoxy-6-phospho-D-gluconate <=> D-Glyceraldehyde 3-phosphate + Pyruvate (R05605, EC 4.1.2.14). Catalysed by 2-dehydro-3-deoxyphosphogluconate aldolase / (4S)-4-hydroxy-2-oxoglutarate aldolase: A3780_13750.

[ADP-LDmanHep biosynthesis, sedoheptulose-7P => ADP-LDmanHep (module M00064, complete in this genome)]
(1) Sedoheptulose 7-phosphate <=> D-glycero-beta-D-manno-Heptose 7-phosphate (R05645, EC 5.3.1.28). Catalysed by D-sedoheptulose 7-phosphate isomerase: gmhA (A3780_03495).
(2) D-glycero-beta-D-manno-Heptose 7-phosphate <=> D-glycero-beta-D-manno-Heptose 1,7-bisphosphate. ATP + D-glycero-beta-D-manno-Heptose 7-phosphate <=> ADP + D-glycero-beta-D-manno-Heptose 1,7-bisphosphate (R05646, EC 2.7.1.167). Catalysed by D-beta-D-heptose 7-phosphate kinase / D-beta-D-heptose 1-phosphate adenosyltransferase: A3780_21330.
(3) D-glycero-beta-D-manno-Heptose 1,7-bisphosphate <=> D-glycero-beta-D-manno-Heptose 1-phosphate. D-glycero-beta-D-manno-Heptose 1,7-bisphosphate + H2O <=> D-glycero-beta-D-manno-Heptose 1-phosphate + Orthophosphate (R05647, EC 3.1.3.82). Catalysed by D-glycero-D-manno-heptose 1,7-bisphosphate phosphatase: A3780_03220.
(4) D-glycero-beta-D-manno-Heptose 1-phosphate <=> ADP-D-glycero-beta-D-manno-heptose. ATP + D-glycero-beta-D-manno-Heptose 1-phosphate <=> Diphosphate + ADP-D-glycero-beta-D-manno-heptose (R05644, EC 2.7.7.70). Catalysed by D-beta-D-heptose 7-phosphate kinase / D-beta-D-heptose 1-phosphate adenosyltransferase: A3780_21330.
(5) ADP-D-glycero-beta-D-manno-heptose <=> ADP-L-glycero-beta-D-manno-heptose (R05176, EC 5.1.3.20). Catalysed by ADP-L-glycero-D-manno-heptose 6-epimerase: rfaD (A3780_24125).

[Histidine degradation, histidine => N-formiminoglutamate => glutamate (module M00045, complete in this genome)]
(1) L-Histidine <=> Urocanate. L-Histidine <=> Urocanate + Ammonia (R01168, EC 4.3.1.3). Catalysed by histidine ammonia-lyase: A3780_16330, A3780_21205.
(2) Urocanate <=> 4-Imidazolone-5-propanoate. 4-Imidazolone-5-propanoate <=> Urocanate + H2O (R02914, EC 4.2.1.49). Catalysed by urocanate hydratase: A3780_21235.
(3) 4-Imidazolone-5-propanoate <=> N-Formimino-L-glutamate. 4-Imidazolone-5-propanoate + H2O <=> N-Formimino-L-glutamate (R02288, EC 3.5.2.7). Catalysed by imidazolonepropionase: A3780_21240.
(4) N-Formimino-L-glutamate <=> N-Formyl-L-glutamate. N-Formimino-L-glutamate + H2O <=> N-Formyl-L-glutamate + Ammonia (R02286, EC 3.5.3.13). Catalysed by formimidoylglutamate deiminase: A3780_21175.
(5) N-Formyl-L-glutamate <=> L-Glutamate. N-Formyl-L-glutamate + H2O <=> Formate + L-Glutamate (R00525, EC 3.5.1.68). Catalysed by N-formylglutamate deformylase: A3780_21245.

[NAD biosynthesis, aspartate => quinolinate => NAD (module M00115, complete in this genome)]
(1) L-Aspartate <=> Iminoaspartate. L-Aspartate + Oxygen <=> Iminoaspartate + Hydrogen peroxide (R00481, EC 1.4.3.16). Catalysed by L-aspartate oxidase: A3780_17390.
(2) Iminoaspartate <=> Quinolinate. Quinolinate + 2 H2O + Orthophosphate <=> Iminoaspartate + Glycerone phosphate (R04292, EC 2.5.1.72). Catalysed by quinolinate synthase: A3780_06785.
(3) Quinolinate <=> Nicotinate D-ribonucleotide. Nicotinate D-ribonucleotide + Diphosphate + CO2 <=> Quinolinate + 5-Phospho-alpha-D-ribose 1-diphosphate (R03348, EC 2.4.2.19). Catalysed by nicotinate-nucleotide pyrophosphorylase (carboxylating): A3780_02800.
(4) Nicotinate D-ribonucleotide <=> Deamino-NAD+. ATP + Nicotinate D-ribonucleotide <=> Diphosphate + Deamino-NAD+ (R03005, EC 2.7.7.1, 2.7.7.18). Catalysed by nicotinate-nucleotide adenylyltransferase: A3780_06390; HTH-type transcriptional regulator, transcriptional repressor of NAD biosynthesis genes: A3780_02300.
(5) Deamino-NAD+ <=> NAD+. ATP + Deamino-NAD+ + Ammonia <=> AMP + Diphosphate + NAD+ (R00189, EC 6.3.1.5). Catalysed by NAD+ synthase: nadE (A3780_09350).

[Pantothenate biosynthesis, valine/L-aspartate => pantothenate (module M00119, complete in this genome)]
(1) L-Valine <=> 3-Methyl-2-oxobutanoic acid. Reaction R01214 (A3780_25465), as in step 5 of module M00019.
(2) 3-Methyl-2-oxobutanoic acid <=> 2-Dehydropantoate. 5,10-Methylenetetrahydrofolate + 3-Methyl-2-oxobutanoic acid + H2O <=> Tetrahydrofolate + 2-Dehydropantoate (R01226, EC 2.1.2.11). Catalysed by 3-methyl-2-oxobutanoate hydroxymethyltransferase: panB (A3780_02930).
(3) 2-Dehydropantoate <=> (R)-Pantoate. (R)-Pantoate + NADP+ <=> 2-Dehydropantoate + NADPH + H+ (R02472, EC 1.1.1.169). Catalysed by 2-dehydropantoate 2-reductase: A3780_03865, A3780_04505, A3780_19760.
(4) New starting compound: L-Aspartate <=> beta-Alanine. L-Aspartate <=> beta-Alanine + CO2 (R00489, EC 4.1.1.11). Catalysed by aspartate 1-decarboxylase: A3780_02920.
(5) (R)-Pantoate + beta-Alanine <=> Pantothenate. ATP + (R)-Pantoate + beta-Alanine <=> AMP + Diphosphate + Pantothenate (R02473, EC 6.3.2.1). Catalysed by pantoate--beta-alanine ligase: panC (A3780_02925).

[Coenzyme A biosynthesis, pantothenate => CoA (module M00120, complete in this genome)]
(1) Pantothenate <=> D-4'-Phosphopantothenate. ATP + Pantothenate <=> ADP + D-4'-Phosphopantothenate (R03018, EC 2.7.1.33). Catalysed by type I pantothenate kinase: A3780_25870.
(2) D-4'-Phosphopantothenate <=> (R)-4'-Phosphopantothenoyl-L-cysteine. CTP + D-4'-Phosphopantothenate + L-Cysteine <=> CMP + Diphosphate + (R)-4'-Phosphopantothenoyl-L-cysteine (R04231, EC 6.3.2.5). Catalysed by phosphopantothenoylcysteine decarboxylase / phosphopantothenate---cysteine ligase: A3780_24215.
(3) (R)-4'-Phosphopantothenoyl-L-cysteine <=> Pantetheine 4'-phosphate. (R)-4'-Phosphopantothenoyl-L-cysteine <=> Pantetheine 4'-phosphate + CO2 (R03269, EC 4.1.1.36). Catalysed by phosphopantothenoylcysteine decarboxylase / phosphopantothenate---cysteine ligase: A3780_24215.
(4) Pantetheine 4'-phosphate <=> Dephospho-CoA. ATP + Pantetheine 4'-phosphate <=> Diphosphate + Dephospho-CoA (R03035, EC 2.7.7.3). Catalysed by pantetheine-phosphate adenylyltransferase: coaD (A3780_24190).
(5) Dephospho-CoA <=> CoA. ATP + Dephospho-CoA <=> ADP + CoA (R00130, EC 2.7.1.24). Catalysed by dephospho-CoA kinase: coaE (A3780_02775).

[Biotin biosynthesis, pimeloyl-ACP/CoA => biotin (module M00123, complete in this genome)]
(1) Pimeloyl-[acyl-carrier protein] <=> 8-Amino-7-oxononanoate. Pimeloyl-[acyl-carrier protein] + L-Alanine <=> 8-Amino-7-oxononanoate + Acyl-carrier protein + CO2 (R10124, EC 2.3.1.47). Catalysed by 8-amino-7-oxononanoate synthase: A3780_06925.
(2) New starting compound: Pimeloyl-CoA <=> 8-Amino-7-oxononanoate. Pimeloyl-CoA + L-Alanine <=> 8-Amino-7-oxononanoate + CoA + CO2 (R03210, EC 2.3.1.47). Catalysed by 8-amino-7-oxononanoate synthase: A3780_06925.
(3) 8-Amino-7-oxononanoate <=> 7,8-Diaminononanoate. S-Adenosyl-L-methionine + 8-Amino-7-oxononanoate <=> S-Adenosyl-4-methylthio-2-oxobutanoate + 7,8-Diaminononanoate (R03231, EC 2.6.1.62). Catalysed by adenosylmethionine---8-amino-7-oxononanoate aminotransferase: A3780_06915.
(4) 7,8-Diaminononanoate <=> Dethiobiotin. ATP + 7,8-Diaminononanoate + CO2 <=> ADP + Orthophosphate + Dethiobiotin (R03182, EC 6.3.3.3). Catalysed by dethiobiotin synthetase: bioD (A3780_06935), A3780_10290.
(5) Dethiobiotin <=> Biotin. Dethiobiotin + Sulfur donor + 2 S-Adenosyl-L-methionine + 2 e- + 2 H+ <=> Biotin + 2 L-Methionine + 2 5'-Deoxyadenosine (R01078, EC 2.8.1.6). Catalysed by biotin synthase: A3780_06920.

[Galacturonate degradation, bacteria, galacturonate => pyruvate + glyceraldehyde-3P (module M00631, complete in this genome)]
(1) D-Galacturonate <=> D-Tagaturonate (R01983, EC 5.3.1.12). Catalysed by glucuronate isomerase: A3780_21745.
(2) D-Tagaturonate <=> D-Altronate. D-Altronate + NAD+ <=> D-Tagaturonate + NADH + H+ (R02555, EC 1.1.1.58). Catalysed by tagaturonate reductase: A3780_10600.
(3) D-Altronate <=> 2-Dehydro-3-deoxy-D-gluconate. D-Altronate <=> 2-Dehydro-3-deoxy-D-gluconate + H2O (R01540, EC 4.2.1.7). Catalysed by altronate hydrolase: A3780_21740.
(4) 2-Dehydro-3-deoxy-D-gluconate <=> 2-Dehydro-3-deoxy-6-phospho-D-gluconate. Reaction R01541 (A3780_23705, A3780_23885), as in step 4 of module M00061.
(5) 2-Dehydro-3-deoxy-6-phospho-D-gluconate <=> Pyruvate + D-Glyceraldehyde 3-phosphate. Reaction R05605 (A3780_13750), as in step 5 of module M00061.

[Arginine succinyltransferase pathway, arginine => glutamate (module M00879, complete in this genome)]
(1) L-Arginine <=> N2-Succinyl-L-arginine. Succinyl-CoA + L-Arginine <=> CoA + N2-Succinyl-L-arginine (R00832, EC 2.3.1.109). Catalysed by arginine N-succinyltransferase: A3780_09315.
(2) N2-Succinyl-L-arginine <=> N2-Succinyl-L-ornithine. N2-Succinyl-L-arginine + 2 H2O <=> N2-Succinyl-L-ornithine + CO2 + 2 Ammonia (R04189, EC 3.5.3.23). Catalysed by succinylarginine dihydrolase: A3780_09325.
(3) N2-Succinyl-L-ornithine <=> N-Succinyl-L-glutamate 5-semialdehyde. N2-Succinyl-L-ornithine + 2-Oxoglutarate <=> N-Succinyl-L-glutamate 5-semialdehyde + L-Glutamate (R04217, EC 2.6.1.81). Catalysed by succinylornithine aminotransferase: A3780_09310.
(4) N-Succinyl-L-glutamate 5-semialdehyde <=> N-Succinyl-L-glutamate. N-Succinyl-L-glutamate 5-semialdehyde + NAD+ + H2O <=> N-Succinyl-L-glutamate + NADH + H+ (R05049, EC 1.2.1.71). Catalysed by succinylglutamic semialdehyde dehydrogenase: astD (A3780_09320).
(5) N-Succinyl-L-glutamate <=> L-Glutamate. N-Succinyl-L-glutamate + H2O <=> L-Glutamate + Succinate (R00411, EC 3.5.1.96). Catalysed by succinylglutamate desuccinylase: A3780_09330.

[Molybdenum cofactor biosynthesis, GTP => molybdenum cofactor (module M00880, complete in this genome)]
(1) GTP <=> (8S)-3',8-Cyclo-7,8-dihydroguanosine 5'-triphosphate. GTP + S-Adenosyl-L-methionine + Reduced acceptor <=> (8S)-3',8-Cyclo-7,8-dihydroguanosine 5'-triphosphate + 5'-Deoxyadenosine + L-Methionine + Acceptor (R09394, EC 4.1.99.22). Catalysed by GTP 3',8-cyclase: moaA (A3780_06970).
(2) (8S)-3',8-Cyclo-7,8-dihydroguanosine 5'-triphosphate <=> Precursor Z. (8S)-3',8-Cyclo-7,8-dihydroguanosine 5'-triphosphate + H2O <=> Precursor Z + Diphosphate (R11372, EC 4.6.1.17). Catalysed by cyclic pyranopterin monophosphate synthase: moaC (A3780_06980).
(3) Precursor Z <=> Molybdopterin. Precursor Z + 2 Thiocarboxy-[sulfur-carrier protein] <=> Molybdopterin + 2 Sulfur-carrier protein (R09395, EC 2.8.1.12). Catalysed by molybdopterin synthase catalytic subunit: moaE (A3780_06990).
(4) Molybdopterin <=> Adenylated molybdopterin. ATP + Molybdopterin <=> Diphosphate + Adenylated molybdopterin (R09726, EC 2.7.7.75). Catalysed by molybdopterin adenylyltransferase: A3780_06975; molybdopterin adenylyltransferase: mogA (A3780_02390).
(5) Adenylated molybdopterin <=> Molybdoenzyme molybdenum cofactor. Adenylated molybdopterin + Molybdate <=> Molybdoenzyme molybdenum cofactor + AMP + H2O (R09735, EC 2.10.1.1). Catalysed by molybdopterin molybdotransferase: A3780_07250.

[Pyrimidine degradation, uracil => 3-hydroxypropanoate (module M00939, complete in this genome)]
(1) Uracil <=> (Z)-3-Ureidoacrylate peracid. Uracil + Reduced FMN + Oxygen <=> (Z)-3-Ureidoacrylate peracid + FMN (R09936, EC 1.14.99.46). Catalysed by pyrimidine oxygenase: A3780_08430; flavin reductase: A3780_08405.
(2) (Z)-3-Ureidoacrylate peracid <=> (Z)-3-Peroxyaminoacrylate. (Z)-3-Ureidoacrylate peracid + H2O <=> (Z)-3-Peroxyaminoacrylate + Carbamate (R09947, EC 3.5.1.110). Catalysed by ureidoacrylate peracid hydrolase: A3780_08425.
(3) (Z)-3-Peroxyaminoacrylate <=> Aminoacrylate (R09982). Catalysed by aminoacrylate peracid reductase: A3780_08420.
(4) Aminoacrylate <=> 3-Oxopropanoate. Aminoacrylate + H2O <=> 3-Oxopropanoate + Ammonia (R09983, EC 3.5.1.-). Catalysed by aminoacrylate hydrolase: A3780_08415.
(5) 3-Oxopropanoate <=> 3-Hydroxypropanoate. 3-Hydroxypropanoate + NADP+ <=> 3-Oxopropanoate + NADPH + H+ (R09289, EC 1.1.1.-). Catalysed by 3-hydroxypropanoate dehydrogenase: A3780_08410; 3-hydroxy acid dehydrogenase / malonic semialdehyde reductase: A3780_10395.

[Adenine ribonucleotide biosynthesis, IMP => ADP,ATP (module M00049, complete in this genome)]
(1) IMP <=> N6-(1,2-Dicarboxyethyl)-AMP. GTP + IMP + L-Aspartate <=> GDP + Orthophosphate + N6-(1,2-Dicarboxyethyl)-AMP (R01135, EC 6.3.4.4). Catalysed by adenylosuccinate synthase: A3780_00865.
(2) N6-(1,2-Dicarboxyethyl)-AMP <=> AMP. N6-(1,2-Dicarboxyethyl)-AMP <=> Fumarate + AMP (R01083, EC 4.3.2.2). Catalysed by adenylosuccinate lyase: A3780_08995.
(3) AMP <=> ADP. ATP + AMP <=> 2 ADP (R00127, EC 2.7.4.3). Catalysed by adenylate kinase: adk (A3780_04890).
(4) ADP <=> ATP. ATP + NDP <=> ADP + Nucleoside triphosphate (R00331, EC 2.7.4.6). Catalysed by nucleoside-diphosphate kinase: A3780_17150.

[CMP-KDO biosynthesis, ribulose-5P => CMP-KDO (module M00063, complete in this genome)]
(1) D-Ribulose 5-phosphate <=> D-Arabinose 5-phosphate. D-Arabinose 5-phosphate <=> D-Ribulose 5-phosphate (R01530, EC 5.3.1.13). Catalysed by arabinose-5-phosphate isomerase: A3780_22130.
(2) D-Arabinose 5-phosphate <=> 3-Deoxy-D-manno-octulosonate 8-phosphate. 3-Deoxy-D-manno-octulosonate 8-phosphate + Orthophosphate <=> Phosphoenolpyruvate + D-Arabinose 5-phosphate + H2O (R03254, EC 2.5.1.55). Catalysed by 2-dehydro-3-deoxyphosphooctonate aldolase (KDO 8-P synthase): A3780_12525.
(3) 3-Deoxy-D-manno-octulosonate 8-phosphate <=> 3-Deoxy-D-manno-octulosonate. 3-Deoxy-D-manno-octulosonate 8-phosphate + H2O <=> 3-Deoxy-D-manno-octulosonate + Orthophosphate (R03350, EC 3.1.3.45). Catalysed by 3-deoxy-D-manno-octulosonate 8-phosphate phosphatase (KDO 8-P phosphatase): A3780_22135.
(4) 3-Deoxy-D-manno-octulosonate <=> CMP-3-deoxy-D-manno-octulosonate. CTP + 3-Deoxy-D-manno-octulosonate <=> Diphosphate + CMP-3-deoxy-D-manno-octulosonate (R03351, EC 2.7.7.38). Catalysed by 3-deoxy-manno-octulosonate cytidylyltransferase (CMP-KDO synthetase): A3780_07830.

[Assimilatory sulfate reduction, sulfate => H2S (module M00176, complete in this genome)]
(1) Sulfate <=> Adenylyl sulfate. ATP + Sulfate <=> Diphosphate + Adenylyl sulfate (R00529, EC 2.7.7.4). Catalysed by sulfate adenylyltransferase subunit 1: cysN (A3780_19310); sulfate adenylyltransferase subunit 2: A3780_19315.
(2) Adenylyl sulfate <=> 3'-Phosphoadenylyl sulfate. ATP + Adenylyl sulfate <=> ADP + 3'-Phosphoadenylyl sulfate (R00509, EC 2.7.1.25). Catalysed by adenylylsulfate kinase: A3780_19305.
(3) 3'-Phosphoadenylyl sulfate <=> Sulfite. Thioredoxin + 3'-Phosphoadenylyl sulfate <=> Thioredoxin disulfide + Sulfite + Adenosine 3',5'-bisphosphate (R02021, EC 1.8.4.8). Catalysed by phosphoadenosine phosphosulfate reductase: A3780_03440.
(4) Sulfite <=> Hydrogen sulfide. Hydrogen sulfide + 3 NADP+ + 3 H2O <=> Sulfite + 3 NADPH + 3 H+ (R00858, EC 1.8.1.2). Catalysed by sulfite reductase (NADPH) flavoprotein alpha-component: cysJ (A3780_03430), A3780_18795; sulfite reductase (NADPH) hemoprotein beta-component: A3780_03435.

[Glycine cleavage system (module M00621, complete in this genome)]
(1) Glycine + Lipoylprotein <=> [Protein]-S8-aminomethyldihydrolipoyllysine + CO2 (R03425, EC 1.4.4.2). Catalysed by glycine cleavage system P protein (glycine dehydrogenase): A3780_19955.
(2) [Protein]-S8-aminomethyldihydrolipoyllysine + Tetrahydrofolate <=> Dihydrolipoylprotein + 5,10-Methylenetetrahydrofolate + Ammonia (R04125, EC 2.1.2.10). Catalysed by glycine cleavage system T protein (aminomethyltransferase): gcvT (A3780_19965).
(3) Dihydrolipoylprotein <=> Lipoylprotein. Dihydrolipoylprotein + NAD+ <=> Lipoylprotein + NADH + H+ (R03815, EC 1.8.1.4). Catalysed by dihydrolipoyl dehydrogenase: A3780_02850.
(4) From the substrate of step 2: Glycine + Tetrahydrofolate <=> Ammonia + 5,10-Methylenetetrahydrofolate. Glycine + Tetrahydrofolate + NAD+ <=> 5,10-Methylenetetrahydrofolate + Ammonia + CO2 + NADH + H+ (R01221, EC 1.4.1.27). Catalysed by glycine cleavage system P protein (glycine dehydrogenase): A3780_19955; dihydrolipoyl dehydrogenase: A3780_02850; glycine cleavage system T protein (aminomethyltransferase): gcvT; glycine cleavage system H protein: A3780_19960.

[Galactose degradation, Leloir pathway, galactose => alpha-D-glucose-1P (module M00632, complete in this genome)]
(1) D-Galactose <=> alpha-D-Galactose (R10619, EC 5.1.3.3). Catalysed by aldose 1-epimerase: galM (A3780_06815).
(2) alpha-D-Galactose <=> alpha-D-Galactose 1-phosphate. ATP + alpha-D-Galactose <=> ADP + alpha-D-Galactose 1-phosphate (R01092, EC 2.7.1.6). Catalysed by galactokinase: A3780_06820.
(3) alpha-D-Galactose 1-phosphate + UDP-glucose <=> UDP-alpha-D-galactose + D-Glucose 1-phosphate. UDP-glucose + alpha-D-Galactose 1-phosphate <=> D-Glucose 1-phosphate + UDP-alpha-D-galactose (R00955, EC 2.7.7.12). Catalysed by UDPglucose--hexose-1-phosphate uridylyltransferase: A3780_06825.
(4) UDP-alpha-D-galactose <=> UDP-glucose. UDP-glucose <=> UDP-alpha-D-galactose (R00291, EC 5.1.3.2). Catalysed by UDP-glucose 4-epimerase: A3780_06830.

[Leucine biosynthesis, 2-oxoisovalerate => 2-oxoisocaproate (module M00432, complete in this genome)]
(1) 3-Methyl-2-oxobutanoic acid + Acetyl-CoA <=> alpha-Isopropylmalate. alpha-Isopropylmalate + CoA <=> Acetyl-CoA + 3-Methyl-2-oxobutanoic acid + H2O (R01213, EC 2.3.3.13). Catalysed by 2-isopropylmalate synthase: A3780_02645, A3780_18405.
(2) alpha-Isopropylmalate => (2R,3S)-3-Isopropylmalate. alpha-Isopropylmalate <=> 2-Isopropylmaleate + H2O (R03968, EC 4.2.1.33). Catalysed by 3-isopropylmalate/(R)-2-methylmalate dehydratase large subunit: A3780_02635; 3-isopropylmalate/(R)-2-methylmalate dehydratase small subunit: leuD (A3780_02630). Then: (2R,3S)-3-Isopropylmalate <=> 2-Isopropylmaleate + H2O (R04001, EC 4.2.1.33). Catalysed by 3-isopropylmalate/(R)-2-methylmalate dehydratase large subunit: A3780_02635; 3-isopropylmalate/(R)-2-methylmalate dehydratase small subunit: leuD.
(3) (2R,3S)-3-Isopropylmalate <=> 4-Methyl-2-oxopentanoate. (2R,3S)-3-Isopropylmalate + NAD+ <=> (2S)-2-Isopropyl-3-oxosuccinate + NADH + H+ (R04426, EC 1.1.1.85). Catalysed by 3-isopropylmalate dehydrogenase: A3780_02640. Then: 4-Methyl-2-oxopentanoate + CO2 <=> (2S)-2-Isopropyl-3-oxosuccinate (R01652). Non-enzymatic.

[Fatty acid biosynthesis, initiation (module M00082, complete in this genome)]
(1) Acetyl-CoA <=> Malonyl-CoA. ATP + Acetyl-CoA + HCO3- <=> ADP + Orthophosphate + Malonyl-CoA (R00742, EC 6.4.1.2). Catalysed by acetyl-CoA carboxylase, biotin carboxylase subunit: A3780_14480, A3780_22365; acetyl-CoA carboxylase carboxyl transferase subunit alpha: A3780_03145; acetyl-CoA carboxylase carboxyl transferase subunit beta: A3780_16070; acetyl-CoA carboxylase biotin carboxyl carrier protein: A3780_14475, A3780_22360.
(2) Malonyl-CoA <=> Malonyl-[acyl-carrier protein]. Malonyl-CoA + Acyl-carrier protein <=> CoA + Malonyl-[acyl-carrier protein] (R01626, EC 2.3.1.39). Catalysed by [acyl-carrier-protein] S-malonyltransferase: A3780_01725, A3780_08790.
(3) From the substrate of step 1: Acetyl-CoA <=> Acetyl-[acyl-carrier protein]. Reaction R01624. No gene is listed for this step.
(4) Acetyl-[acyl-carrier protein] + Malonyl-[acyl-carrier protein] <=> Acetoacetyl-[acp]. Reaction R04355 (A3780_16110, A3780_23370, A3780_03255, A3780_03810, A3780_08805, A3780_23385), as in step 1 of module M00083.
